Lactobacillus salivarius JCM1046 (Tjmoutinho/Lactobacillus): Ubiquinone and other terpenoid-quinone biosynthesis
Organism: Ligilactobacillus salivarius
12 reactions and 7 genes.
The model file names no subsystems; reactions are grouped by the subsystem or pathway that their identifiers have in BiGG, VMH, KEGG or MetaCyc, so a group may be only a fragment of its pathway.

1. L-Tyrosine:2-oxoglutarate aminotransferase (rxn00527_c), EC 2.6.1.1, 2.6.1.5, 2.6.1.57
   2-Oxoglutarate + L-Tyrosine <=> L-Glutamate + p-hydroxyphenylpyruvate  (cytosol)
   Genes: (1624_._19_._peg_._1529 or 1624_._19_._peg_._278 or 1624_._19_._peg_._725) or 1624_._19_._peg_._829

2. O-Succinylbenzoate:CoA ligase (AMP-forming) (rxn02831_c), EC 6.2.1.26
   ATP + CoA + Succinylbenzoate <=> PPi + AMP + H+ + Succinylbenzoyl-CoA  (cytosol)
   Genes: 1624_._19_._peg_._210 or 1624_._19_._peg_._211

3. 4-(2-carboxyphenyl)-4-oxobutanoyl-CoA dehydratase (cyclizing) (rxn05024_c), EC 4.1.3.36
   H+ + Succinylbenzoyl-CoA => H2O + 1,4-Dihydroxy-2-naphthoyl-CoA  (cytosol)
   Genes: 1624_._19_._peg_._209

4. rxn03397_c, EC 2.1.1.201
   S-Adenosyl-L-methionine + 2-Octaprenyl-6-methoxy-1,4-benzoquinone => S-Adenosyl-homocysteine + H+ + 2-Octaprenyl-3-methyl-6-methoxy-1,4-benzoquinone  (cytosol)

5. 2-Octaprenyl-3-methyl-6-methoxy-1,4-benzoquinone ,NADPH2:oxygen oxidoreductase (rxn04139_c), EC 1.14.13.-
   NADPH + O2 + H+ + 2-Octaprenyl-3-methyl-6-methoxy-1,4-benzoquinone => H2O + NADP + 2-Octaprenyl-3-methyl-5-hydroxy-6-methoxy-1,4-benzoquinone  (cytosol)

6. 3-demethylubiquinone-9 3-o-methyltransferase (rxn11946_c), EC 2.1.1.64
   S-Adenosyl-L-methionine + 2-Octaprenyl-3-methyl-5-hydroxy-6-methoxy-1,4-benzoquinone => S-Adenosyl-homocysteine + H+ + Ubiquinone-8  (cytosol)

7. S-adenosyl-L-methionine:3-(all-trans-octaprenyl)benzene-1,2-diol 2-O-methyltransferase (rxn03395_c), EC 2.1.1.222
   S-Adenosyl-L-methionine + 2-Octaprenyl-6-hydroxyphenol => S-Adenosyl-homocysteine + H+ + 2-Octaprenyl-6-methoxyphenol  (cytosol)

8. Chorismate hydroxymutase (rxn01258_c), EC 5.4.4.2, 5.4.99.6
   Isochorismate => Chorismate  (cytosol)

9. chorismate pyruvate-lyase (4-hydroxybenzoate-forming) (rxn00966_c), EC 4.1.3.40
   Chorismate => Pyruvate + 4-Hydroxybenzoate  (cytosol)

10. all-trans-octaprenyl-diphosphate:4-hydroxybenzoate 3-octaprenyltransferase (rxn03893_c), EC 2.5.1.-, 2.5.1.39
   4-Hydroxybenzoate + Farnesylfarnesylgeraniol => PPi + H+ + 3-Octaprenyl-4-hydroxybenzoate  (cytosol)

11. 3-octaprenyl-4-hydroxybenzoate carboxy-lyase (rxn03393_c), EC 4.1.1.-
   H+ + 3-Octaprenyl-4-hydroxybenzoate => CO2 + 2-Octaprenylphenol  (cytosol)

12. (1R,6R)-6-hydroxy-2-succinylcyclohexa-2,4-diene-1-carboxylate hydrolyase (2-succinylbenzoate-forming) (rxn02832_c), EC 4.2.1.113
   H2O + Succinylbenzoate => SHCHC  (cytosol)

Genes: 1624_._19_._peg_._1529, 1624_._19_._peg_._278, 1624_._19_._peg_._725, 1624_._19_._peg_._829, 1624_._19_._peg_._209, 1624_._19_._peg_._210, 1624_._19_._peg_._211